Phenylalanine, tyrosine and tryptophan biosynthesis in [Ruminococcus] sp. CAG:724 (metagenomic species pangenome msp_0823)
Subsystem of Gut microbiome atlas model msp_0823, a genome-scale metabolic model of [Ruminococcus] sp. CAG:724 (metagenomic species pangenome msp_0823). It holds 13 reactions.
The model file names no subsystems; reactions are grouped by the subsystem or pathway that their identifiers have in BiGG, VMH, KEGG or MetaCyc, so a group may be only a fragment of its pathway.

- L-Serine + indol => H2O + L-Tryptophan in the cytosol. L-Serine hydro-lyase (adding indoleglycerol-phosphate) (EC 4.2.1.20), no gene assigned.
- H+ + Pretyrosine => H2O + CO2 + L-Phenylalanine in the cytosol. L-Arogenate hydro-lyase (decarboxylating) (EC 4.2.1.51, 4.2.1.91), no gene assigned.
- H2O + Phosphoenolpyruvate + D-Erythrose4-phosphate => Phosphate + H+ + DAHP in the cytosol. Phosphoenolpyruvate:D-erythrose-4-phosphate (EC 2.5.1.54, 4.1.2.15), no gene assigned.
- DAHP => Phosphate + H+ + 5-Dehydroquinate in the cytosol. 2-Dehydro-3-deoxy-D-arabino-heptonate 7-phosphate phosphate-lyase (EC 4.2.3.4, 4.6.1.3), no gene assigned.
- 5-Dehydroquinate => H2O + 3-Dehydroshikimate in the cytosol. 3-Dehydroquinate hydro-lyase (EC 4.2.1.10), no gene assigned.
- NADP + Shikimate <=> NADPH + H+ + 3-Dehydroshikimate in the cytosol. Shikimate:NADP+ 5-oxidoreductase (EC 1.1.1.25, 1.1.1.282), no gene assigned.
- Glyceraldehyde3-phosphate + indol => Indoleglycerol phosphate in the cytosol. (1S,2R)-1-C-(indol-3-yl)glycerol 3-phosphate (EC 4.1.2.8, 4.2.1.20), no gene assigned.
- ATP + Shikimate => ADP + 3-phosphoshikimate in the cytosol. ATP:shikimate 3-phosphotransferase (EC 2.7.1.71), no gene assigned.
- Phosphoenolpyruvate + 3-phosphoshikimate <=> Phosphate + H+ + 5-O--1-Carboxyvinyl-3-phosphoshikimate in the cytosol. Phosphoenolpyruvate:3-phosphoshikimate (EC 2.5.1.19), no gene assigned.
- 5-O--1-Carboxyvinyl-3-phosphoshikimate => Phosphate + H+ + Chorismate in the cytosol. 5-O-(1-Carboxyvinyl)-3-phosphoshikimate phosphate-lyase (EC 4.2.3.5), no gene assigned.
- Chorismate => Prephenate in the cytosol. Chorismate pyruvatemutase (EC 5.4.99.5), no gene assigned.
- H+ + Prephenate => H2O + CO2 + Phenylpyruvate in the cytosol. Prephenate hydro-lyase (decarboxylating) (EC 4.2.1.51, 4.2.1.91), no gene assigned.
- NAD + Prephenate => NADH + CO2 + p-hydroxyphenylpyruvate in the cytosol. Prephenate:NAD+ oxidoreductase(decarboxylating) (EC 1.3.1.12, 1.3.1.43, 1.3.1.52), no gene assigned.